One subsystem of GCA_001729785.1 (dienerlab/2026_strain_course), a genome-scale metabolic model of an organism or community that the file does not name: 47 reactions and 8 genes.

1. sucrose glucohydrolase, EC 3.2.1.20
   H2O + Sucrose → D-Glucose + D-Fructose  (cytosol)
   Genes: CP017183_1_1336 or CP017183_1_2197 or CP017183_1_467 or CP017183_1_916
   KEGG R00801, R06087; MetaNetX MNXR104638

2. ATP:D-glucose 6-phosphotransferase, EC 2.7.1.1, 2.7.1.2
   D-Glucose + ATP → H+ + ADP + D-glucose-6-phosphate  (cytosol)
   Genes: CP017183_1_3029
   KEGG R00299; MetaNetX MNXR100612

3. D-glucose-6-phosphate aldose-ketose-isomerase, EC 5.3.1.9
   D-glucose-6-phosphate ⇌ D-fructose-6-phosphate  (cytosol)
   Genes: CP017183_1_273 or CP017183_1_3494
   KEGG R00771; MetaNetX MNXR106678

4. beta-D-Glucose 6-phosphate ketol-isomerase, EC 5.3.1.9
   beta-D-Glucose 6-phosphate ⇌ D-fructose-6-phosphate  (cytosol)
   Genes: CP017183_1_273 or CP017183_1_3494

5. alpha-D-Glucose 6-phosphate ketol-isomerase, EC 5.3.1.9
   D-glucose-6-phosphate ⇌ beta-D-Glucose 6-phosphate  (cytosol)
   Genes: CP017183_1_273 or CP017183_1_3494

6. ITP:D-glucose 6-phosphotransferase, EC 2.7.1.1, 2.7.1.2
   D-Glucose + ITP → H+ + D-glucose-6-phosphate + IDP  (cytosol)
   Genes: CP017183_1_3029
   KEGG R00725; MetaNetX MNXR105324

7. dATP:D-glucose 6-phosphotransferase, EC 2.7.1.1, 2.7.1.2
   D-Glucose + dATP → H+ + D-glucose-6-phosphate + dADP  (cytosol)
   Genes: CP017183_1_3029
   KEGG R01139; MetaNetX MNXR105325

8. ATP:D-fructose 6-phosphotransferase, EC 2.7.1.1, 2.7.1.2
   ATP + D-Fructose → H+ + ADP + D-fructose-6-phosphate  (cytosol)
   Genes: CP017183_1_2200 or CP017183_1_3029
   KEGG R00760; MetaNetX MNXR106668

9. ITP:D-fructose 6-phosphotransferase, EC 2.7.1.1, 2.7.1.2
   D-Fructose + ITP → H+ + IDP + D-fructose-6-phosphate  (cytosol)
   Genes: CP017183_1_3029
   KEGG R00876; MetaNetX MNXR106729

10. dATP:D-fructose 6-phosphotransferase, EC 2.7.1.1, 2.7.1.2
   D-Fructose + dATP → H+ + D-fructose-6-phosphate + dADP  (cytosol)
   Genes: CP017183_1_3029
   KEGG R01140; MetaNetX MNXR106836

11. ATP:D-fructose 6-phosphotransferase, EC 2.7.1.1, 2.7.1.2
   ATP + D-Fructose → H+ + ADP + 6-O-phosphonato-beta-D-fructofuranose  (cytosol)
   Genes: CP017183_1_2200 or CP017183_1_3029

12. alpha-D-Glucose 6-phosphate ketol-isomerase, EC 5.3.1.9
   6-O-phosphonato-alpha-D-glucopyranose ⇌ 6-O-phosphonato-beta-D-fructofuranose  (cytosol)
   Genes: CP017183_1_273 or CP017183_1_3494

13. ITP:D-fructose 6-phosphotransferase, EC 2.7.1.1, 2.7.1.2
   D-Fructose + ITP → H+ + IDP + 6-O-phosphonato-beta-D-fructofuranose  (cytosol)
   Genes: CP017183_1_3029

14. dATP:D-fructose 6-phosphotransferase, EC 2.7.1.1, 2.7.1.2
   D-Fructose + dATP → H+ + dADP + 6-O-phosphonato-beta-D-fructofuranose  (cytosol)
   Genes: CP017183_1_3029

15. ATP:D-mannose 6-phosphotransferase, EC 2.7.1.1, 2.7.1.2
   ATP + D-Mannose → H+ + ADP + D-mannose-6-phosphate  (cytosol)
   Genes: CP017183_1_3029
   KEGG R01326; MetaNetX MNXR95795

16. ITP:D-mannose 6-phosphotransferase, EC 2.7.1.1, 2.7.1.2
   ITP + D-Mannose → H+ + IDP + D-mannose-6-phosphate  (cytosol)
   Genes: CP017183_1_3029
   KEGG R01327; MetaNetX MNXR105328

17. dATP:D-mannose 6-phosphotransferase, EC 2.7.1.1, 2.7.1.2
   dATP + D-Mannose → H+ + D-mannose-6-phosphate + dADP  (cytosol)
   Genes: CP017183_1_3029
   KEGG R01330; MetaNetX MNXR105329

18. ATP:beta-D-glucose 6-phosphotransferase, EC 2.7.1.1, 2.7.1.2
   beta-D-Glucose + ATP → H+ + ADP + beta-D-Glucose 6-phosphate  (cytosol)
   Genes: CP017183_1_3029
   KEGG R01600; MetaNetX MNXR107081

19. ATP:D-glucosamine 6-phosphotransferase, EC 2.7.1.1, 2.7.1.2
   ATP + GLUM → H+ + ADP + D-Glucosamine phosphate  (cytosol)
   Genes: CP017183_1_3029
   KEGG R01961; MetaNetX MNXR100613

20. ITP:D-glucosamine 6-phosphotransferase, EC 2.7.1.1, 2.7.1.2
   ITP + GLUM → H+ + IDP + D-Glucosamine phosphate  (cytosol)
   Genes: CP017183_1_3029
   KEGG R01964; MetaNetX MNXR105330

21. dATP:D-glucosamine 6-phosphotransferase, EC 2.7.1.1, 2.7.1.2
   dATP + GLUM → H+ + D-Glucosamine phosphate + dADP  (cytosol)
   Genes: CP017183_1_3029
   KEGG R01965; MetaNetX MNXR105331

22. Raffinose fructohydrolase, EC 3.2.1.26, 3.2.1.48
   H2O + Melitose → D-Fructose + Melibiose  (cytosol)
   Genes: CP017183_1_2197
   KEGG R02410, R06100; MetaNetX MNXR103420

23. ATP:D-hexose 6-phosphotransferase, EC 2.7.1.1, 2.7.1.2
   ATP + D-Hexose → ADP + D-Hexose 6-phosphate  (cytosol)
   Genes: CP017183_1_3029
   KEGG R02848; MetaNetX MNXR107773

24. ITP:D-hexose 6-phosphotransferase, EC 2.7.1.1, 2.7.1.2
   ITP + D-Hexose → IDP + D-Hexose 6-phosphate  (cytosol)
   Genes: CP017183_1_3029
   KEGG R02849; MetaNetX MNXR107774

25. dATP:D-hexose 6-phosphotransferase, EC 2.7.1.1, 2.7.1.2
   dATP + D-Hexose → dADP + D-Hexose 6-phosphate  (cytosol)
   Genes: CP017183_1_3029
   KEGG R02850; MetaNetX MNXR107775

26. ATP:D-hexose 6-phosphotransferase, EC 2.7.1.1, 2.7.1.2
   ATP + Sorbitol → H+ + ADP + Sorbitol 6-phosphate  (cytosol)
   Genes: CP017183_1_3029
   KEGG R02865; MetaNetX MNXR107786

27. ITP:D-hexose 6-phosphotransferase, EC 2.7.1.1, 2.7.1.2
   ITP + Sorbitol → H+ + IDP + Sorbitol 6-phosphate  (cytosol)
   Genes: CP017183_1_3029
   KEGG R02867; MetaNetX MNXR107788

28. dATP:D-hexose 6-phosphotransferase, EC 2.7.1.1, 2.7.1.2
   dATP + Sorbitol → H+ + dADP + Sorbitol 6-phosphate  (cytosol)
   Genes: CP017183_1_3029
   KEGG R02868; MetaNetX MNXR107789

29. Stachyose fructohydrolase, EC 3.2.1.26, 3.2.1.48
   H2O + Stachyose → D-Fructose + Manninotriose  (cytosol)
   Genes: CP017183_1_2197
   KEGG R03635, R06101; MetaNetX MNXR108314

30. Sucrose 6-phosphate fructohydrolase, EC 3.2.1.26, 3.2.1.48
   H2O + 6-Phosphosucrose → D-glucose-6-phosphate + D-Fructose  (cytosol)
   Genes: CP017183_1_2197
   KEGG R03921; MetaNetX MNXR99590

31. ITP:D-glucose 6-phosphotransferase, EC 2.7.1.1, 2.7.1.2
   beta-D-Glucose + ITP → H+ + IDP + beta-D-Glucose 6-phosphate  (cytosol)
   Genes: CP017183_1_3029

32. sucrose alpha-glucohydrolase, EC 3.2.1.26, 3.2.1.48
   H2O + Sucrose → ALPHA-D-GLUCOSE + FRUCTOSE  (cytosol)
   Genes: CP017183_1_2197

33. ITP:D-glucose 6-phosphotransferase, EC 2.7.1.1, 2.7.1.2
   ITP + ALPHA-D-GLUCOSE → H+ + IDP + 6-O-phosphonato-alpha-D-glucopyranose  (cytosol)
   Genes: CP017183_1_3029

34. dATP:D-glucose 6-phosphotransferase, EC 2.7.1.1, 2.7.1.2
   dATP + ALPHA-D-GLUCOSE → H+ + dADP + 6-O-phosphonato-alpha-D-glucopyranose  (cytosol)
   Genes: CP017183_1_3029

35. ATP:alpha-D-glucose 6-phosphotransferase, EC 2.7.1.1, 2.7.1.2
   ATP + ALPHA-D-GLUCOSE → H+ + ADP + 6-O-phosphonato-alpha-D-glucopyranose  (cytosol)
   Genes: CP017183_1_3029

36. ATP:D-fructose 6-phosphotransferase, EC 2.7.1.1, 2.7.1.2
   ATP + FRUCTOSE → H+ + ADP + 6-O-phosphonato-beta-D-fructofuranose  (cytosol)
   Genes: CP017183_1_2200 or CP017183_1_3029

37. dATP:D-glucose 6-phosphotransferase, EC 2.7.1.1, 2.7.1.2
   beta-D-Glucose + dATP → H+ + dADP + beta-D-Glucose 6-phosphate  (cytosol)
   Genes: CP017183_1_3029

38. ATP:D-mannose 6-phosphotransferase, EC 2.7.1.1, 2.7.1.2
   ATP + ALPHA-D-MANNOSE → H+ + ADP + D-mannose-6-phosphate  (cytosol)
   Genes: CP017183_1_3029

39. ATP:D-mannose 6-phosphotransferase, EC 2.7.1.1, 2.7.1.2
   ATP + beta-D-Mannose → H+ + ADP + D-mannose-6-phosphate  (cytosol)
   Genes: CP017183_1_3029

40. ITP:D-mannose 6-phosphotransferase, EC 2.7.1.1, 2.7.1.2
   ITP + ALPHA-D-MANNOSE → H+ + IDP + D-mannose-6-phosphate  (cytosol)
   Genes: CP017183_1_3029

41. ITP:D-mannose 6-phosphotransferase, EC 2.7.1.1, 2.7.1.2
   ITP + beta-D-Mannose → H+ + IDP + D-mannose-6-phosphate  (cytosol)
   Genes: CP017183_1_3029

42. dATP:D-mannose 6-phosphotransferase, EC 2.7.1.1, 2.7.1.2
   dATP + ALPHA-D-MANNOSE → H+ + D-mannose-6-phosphate + dADP  (cytosol)
   Genes: CP017183_1_3029

43. dATP:D-mannose 6-phosphotransferase, EC 2.7.1.1, 2.7.1.2
   dATP + beta-D-Mannose → H+ + D-mannose-6-phosphate + dADP  (cytosol)
   Genes: CP017183_1_3029

44. ATP:D-glucosamine 6-phosphotransferase, EC 2.7.1.1, 2.7.1.2
   ATP + beta-D-Glucosamine → H+ + ADP + D-Glucosamine phosphate  (cytosol)
   Genes: CP017183_1_3029

45. ITP:D-glucosamine 6-phosphotransferase, EC 2.7.1.1, 2.7.1.2
   ITP + beta-D-Glucosamine → H+ + IDP + D-Glucosamine phosphate  (cytosol)
   Genes: CP017183_1_3029

46. dATP:D-glucosamine 6-phosphotransferase, EC 2.7.1.1, 2.7.1.2
   dATP + beta-D-Glucosamine → H+ + D-Glucosamine phosphate + dADP  (cytosol)
   Genes: CP017183_1_3029

47. R06102, EC 3.2.1.26, 3.2.1.48
   H2O + 6-Phosphosucrose → 6-O-phosphonato-alpha-D-glucopyranose + FRUCTOSE  (cytosol)
   Genes: CP017183_1_2197

Genes: CP017183_1_3029, CP017183_1_2200, CP017183_1_273, CP017183_1_3494, CP017183_1_1336, CP017183_1_2197, CP017183_1_467, CP017183_1_916

Subsystem: sucrose degradation III (sucrose invertase)